Reactions with no subsystem in Nitrosomonas europaea
Subsystem of Canto-Encalada2022-FBA of simultaneous degradation of ammonia and pollutants (sys-bio/antimony), a genome-scale metabolic model of Nitrosomonas europaea. It holds 10 reactions and 10 genes.

1. Nitrosomonas europaea biomass objective function (iGCxxx)
   0.000202349 10-Formyltetrahydrofolate [cytosol] + 0.000202349 5-Methyltetrahydrofolate [cytosol] + 0.000253163 Acetyl-CoA [cytosol] + 0.000202349 Adenosylcobalamin [cytosol] + 0.381044 L-Alanine [cytosol] + 0.000202349 S-Adenosyl-L-methionine [cytosol] + 0.264721 L-Arginine [cytosol] + 0.148704 L-Asparagine [cytosol] + 0.218987 L-Aspartate [cytosol] + 46.7141 ATP [cytosol] + 1.81479e-06 Biotin [cytosol] + 0.00462589 Calcium [cytosol] + 0.000202349 Chorismate [cytosol] + 0.00462589 Chloride [cytosol] + 0.00242183 Cardiolipin (tetratetradecanoyl, n-C14:0) [cytosol] + 0.00731087 Cardiolipin (tetrahexadecanoyl, n-C16:0) [cytosol] + 0.0107054 Cardiolipin (tetrahexadec-9-enoyl, n-C16:1) [cytosol] + 0.000427382 Cardiolipin (tetraoctadec-11-enoyl, n-C18:1) [cytosol] + 0.000151535 CoA [cytosol] + 2.26848e-05 Co2+ [cytosol] + 0.0367349 CTP [cytosol] + 0.000629731 Copper [cytosol] + 0.0419466 L-Cysteine [cytosol] + 0.026466 DATP [cytosol] + 0.0118905 DCTP [cytosol] + 0.0118905 DGTP [cytosol] + 0.026466 DTTP [cytosol] + 0.000202349 FAD [cytosol] + 0.012542 Fe2+ [cytosol] + 0.177327 L-Glutamine [cytosol] + 0.246431 L-Glutamate [cytosol] + 0.29781 Glycine [cytosol] + 0.0591848 GTP [cytosol] + 42.656 H2O [cytosol] + 0.103064 L-Histidine [cytosol] + 0.263968 L-Isoleucine [cytosol] + 0.173475 Potassium [cytosol] + 0.438552 L-Leucine [cytosol] + 0.16992 L-Lysine [cytosol] + 2.81292e-05 Malonyl CoA [cytosol] + 0.100594 L-Methionine [cytosol] + 0.00770922 Magnesium [cytosol] + 0.000202349 5,10-Methylenetetrahydrofolate [cytosol] + 0.000614306 Manganese [cytosol] + 6.35176e-06 Molybdate [cytosol] + 0.00162151 NAD+ [cytosol] + 4.08327e-05 NADH [cytosol] + 0.000101628 NADP+ [cytosol] + 0.000303977 NADPH [cytosol] + 0.0115647 Ammonium [cytosol] + 0.0363366 Phosphatidylethanolamine (ditetradecanoyl, n-C14:0) [cytosol] + 0.109669 Phosphatidylethanolamine (dihexadecanoyl, n-C16:0) [cytosol] + 0.16059 Phosphatidylethanolamine (dihexadec-9enoyl, n-C16:1) [cytosol] + 0.00641527 Phosphatidylethanolamine (dioctadec-11-enoyl, n-C18:1) [cytosol] + 0.00872005 Phosphatidylglycerol (ditetradecanoyl, n-C14:0) [cytosol] + 0.026319 Phosphatidylglycerol (dihexadecanoyl, n-C16:0) [cytosol] + 0.0385406 Phosphatidylglycerol (dihexadec-9-enoyl, n-C16:1) [cytosol] + 0.00153894 Phosphatidylglycerol (dioctadec-11-enoyl, n-C18:1) [cytosol] + 0.161805 L-Phenylalanine [cytosol] + 0.190096 L-Proline [cytosol] + 0.000202349 Pyridoxal 5'-phosphate [cytosol] + 0.000202349 Riboflavin [cytosol] + 0.251259 L-Serine [cytosol] + 0.00385461 Sulfate [cytosol] + 0.0140038 Glycerol teichoic acid (n=25), unlinked, D-ala (specific CL) [cytosol] + 0.000202349 5,6,7,8-Tetrahydrofolate [cytosol] + 0.000202349 Thiamine diphosphate [cytosol] + 0.226998 L-Threonine [cytosol] + 0.0560822 L-Tryptophan [cytosol] + 0.117348 L-Tyrosine [cytosol] + 4.99067e-05 Undecaprenyl diphosphate [cytosol] + 0.0396513 UTP [cytosol] + 0.276297 L-Valine [cytosol] + 0.000302162 Zinc [cytosol] + 0.00585904 Two linked disacharide tetrapeptide murein units (uncrosslinked, middle of chain) [extracellular space] + 0.00593254 Two disacharide linked murein units, tetrapeptide corsslinked tetrapeptide (A2pm->D-ala) (middle of chain) [extracellular space] + 0.000732267 Three disacharide linked murein units (tetrapeptide crosslinked tetrapeptide (A2pm->D-ala) & tetrapeptide corsslinked tetrapeptide (A2pm->D-ala)) (middle of chain) [extracellular space] -> 46.666 ADP [cytosol] + 46.666 H+ [cytosol] + 46.6618 Phosphate [cytosol] + 0.286968 Diphosphate [cytosol]

2. DsbD reductase
   Reduced thioredoxin + Fused thiol:disulfide interchange protein (oxidized) -> Oxidized thioredoxin + Fused thiol:disulfide interchange protein (reduced)  (cytosol)
   Genes: ALW85_RS12450 and ALW85_RS05390

3. Glutaredoxin reductase, EC 1.8.4.2
   2 Reduced glutathione + Glutaredoxin (oxidized) -> Glutaredoxin (reduced) + Oxidized glutathione  (cytosol)
   Genes: ALW85_RS11555

4. NADH peroxidase, EC 1.11.1.1
   H+ + NADH + Hydrogen peroxide -> 2 H2O + NAD+  (cytosol)
   Genes: ALW85_RS12860 and ALW85_RS10045

5. CoDenitrification2
   H+ + Nitrite + Hydroxylamine -> 2 H2O + Nitrous oxide  (cytosol)

6. Pyrodoxine-5-phosphate synthase a
   NAD+ + O-Phospho-4-hydroxy-L-threonine -> H+ + NADH + 2-Amino-3-oxo-4-phosphonooxybutyrate  (cytosol)
   Genes: ALW85_RS04615

7. ADENOSYL HOMOCYSTEINASE
   S-Adenosyl-L-homocysteine + H2O -> L-Homocysteine + Adenosine  (cytosol)
   Genes: ALW85_RS03455

8. Dissimilatory nitrite reductase (NO-forming)
   2 H+ + nitrite + Cytochrome c552 reduced -> H2O + Nitric oxide + Cytochrome c552 oxidized  (periplasm)
   Genes: ALW85_RS04840

9. Nitric Oxide Reductase
   2 H+ + 2 Nitric oxide + 2 Cytochrome c552 reduced -> H2O + Nitrous oxide + 2 Cytochrome c552 oxidized  (periplasm)
   Genes: ALW85_RS10425 and ALW85_RS10430

10. Cytochrome c552  peroxidase Nitrosomonas
   2 H+ + Hydrogen peroxide + 2 Cytochrome c552 reduced -> 2 H2O + 2 Cytochrome c552 oxidized  (periplasm)

Genes: ALW85_RS12450, ALW85_RS05390, ALW85_RS11555, ALW85_RS12860, ALW85_RS10045, ALW85_RS04615, ALW85_RS03455, ALW85_RS04840, ALW85_RS10425, ALW85_RS10430